Pathway: Glycine, serine and threonine metabolism - Mycoplasmopsis bovis HB0801
KEGG pathway mbi00260
Organism: Mycoplasmopsis bovis HB0801 (Prokaryotes > Bacteria > Mycoplasmatota > Mycoplasmopsis)
Derived from the reference map by orthology, which does not show that the pathway is active here.
Class: Metabolism > Amino acid metabolism

[Reactions]
  Glycine <=> L-Serine. 5,10-Methylenetetrahydrofolate + Glycine + H2O <=> Tetrahydrofolate + L-Serine (R00945, EC 2.1.2.1). Catalysed by glycine hydroxymethyltransferase: glyA (Mbov_0077).
  Dihydrolipoylprotein => Lipoylprotein. Dihydrolipoylprotein + NAD+ <=> Lipoylprotein + NADH + H+ (R03815, EC 1.8.1.4). Catalysed by dihydrolipoyl dehydrogenase: pdhD (Mbov_0106).
  2-Phospho-D-glycerate <=> 3-Phospho-D-glycerate (R01518, EC 5.4.2.12). Catalysed by 2,3-bisphosphoglycerate-independent phosphoglycerate mutase: pgam (Mbov_0776).
